61646.0 (lanl/friendlyNets): Lysine degradation
Organism: Lelliottia amnigena
3 reactions and 2 genes.
The model file names no subsystems; reactions are grouped by the subsystem or pathway that their identifiers have in BiGG, VMH, KEGG or MetaCyc, so a group may be only a fragment of its pathway.

1. L-lysine carboxy-lyase (cadaverine-forming), EC 4.1.1.18
   L-Lysine + H+ => Cadaverine + CO2  (cytosol)
   Genes: QXZ19172.1

2. L-Lysine 2,3-aminomutase, EC 5.4.3.2
   L-Lysine <=> L-beta-Lysine  (cytosol)
   Genes: QXZ19543.1

3. 6-Amino-2-oxohexanoate cyclation
   2-Oxo-6-aminocaproate => delta1-Piperideine-2-carboxylate + H2O + H+  (cytosol)

Genes: QXZ19172.1, QXZ19543.1